Pseudomonas_fluorescens_SBW25_SEED_model (auz107/DS_Lab): Fructose and mannose metabolism
Organism: Pseudomonas fluorescens
7 reactions and 9 genes.
The model file names no subsystems; reactions are grouped by the subsystem or pathway that their identifiers have in BiGG, VMH, KEGG or MetaCyc, so a group may be only a fragment of its pathway.

reaction | equation | compartment | EC | gene rule | PMID
ATP:D-fructose-1-phosphate 6-phosphotransferase | D-fructose-1-phosphate + ATP <=> ADP + D-fructose-1,6-bisphosphate | cytosol_0 | 2.7.1.56 | unknown gene and kb|g.392.peg.588 | -
D-Fructose 1-phosphate D-glyceraldehyde-3-phosphate-lyase | D-fructose-1-phosphate <=> D-Glyceraldehyde + Glycerone-phosphate | cytosol_0 | 4.1.2.13 | kb|g.392.peg.5451 | -
D-Glucitol:NAD+ 2-oxidoreductase | NAD + Sorbitol <=> H+ + NADH + D-Fructose | cytosol_0 | 1.1.1.15 | kb|g.392.peg.1372 | -
D-Mannitol:NAD+ 2-oxidoreductase | D-Mannitol + NAD <=> H+ + NADH + D-Fructose | cytosol_0 | 1.1.1.11 | kb|g.392.peg.2527 | -
D-Mannose 6-phosphate 1,6-phosphomutase | D-mannose-6-phosphate <=> D-Mannose1-phosphate | cytosol_0 | 5.4.2.8 | kb|g.392.peg.5702 or kb|g.392.peg.3955 | -
GDP:D-mannose-1-phosphate guanylyltransferase | D-Mannose1-phosphate + GDP <=> H+ + Phosphate + GDP-mannose | cytosol_0 | 2.7.7.22 | kb|g.392.peg.3776 or kb|g.392.peg.491 | -
GDP-D-mannose:NAD+ 6-oxidoreductase | H2O + 2 NAD + GDP-mannose <=> 3 H+ + 2 NADH + GDP-D-mannuronate | cytosol_0 | 1.1.1.132 | kb|g.392.peg.963 | -